Pathway: Metabolic pathways - Agrobacterium larrymoorei (part 3 of 9)
KEGG pathway alf01100
Organism: Agrobacterium larrymoorei (Prokaryotes > Bacteria > Alphaproteobacteria > Agrobacterium)
Projected from a reference pathway through KEGG orthologs, so not all of it need apply to this organism.

Adenine ribonucleotide biosynthesis, IMP => ADP,ATP (module M00049, complete in this genome)
4. ADP <=> ATP. ATP + NDP <=> ADP + Nucleoside triphosphate (R00331, EC 2.7.4.6). Catalysed by nucleoside-diphosphate kinase: CFBP5473_09775.

Entner-Doudoroff pathway, glucose-6P => glyceraldehyde-3P + pyruvate (module M00008, complete in this genome)
1. beta-D-Glucose 6-phosphate <=> D-Glucono-1,5-lactone 6-phosphate. Reaction R02736 (zwf, CFBP5473_20415), as in step 1 of module M00004.
2. D-Glucono-1,5-lactone 6-phosphate <=> 6-Phospho-D-gluconate. Reaction R02035 (pgl), as in step 2 of module M00004.
3. 6-Phospho-D-gluconate <=> 2-Dehydro-3-deoxy-6-phospho-D-gluconate. 6-Phospho-D-gluconate <=> 2-Dehydro-3-deoxy-6-phospho-D-gluconate + H2O (R02036, EC 4.2.1.12). Catalysed by phosphogluconate dehydratase: edd (CFBP5473_12665).
4. 2-Dehydro-3-deoxy-6-phospho-D-gluconate <=> D-Glyceraldehyde 3-phosphate + Pyruvate (R05605, EC 4.1.2.14). Catalysed by 2-dehydro-3-deoxyphosphogluconate aldolase / (4S)-4-hydroxy-2-oxoglutarate aldolase: CFBP5473_02815.

Glycine cleavage system (module M00621, complete in this genome)
1. Glycine + Lipoylprotein <=> [Protein]-S8-aminomethyldihydrolipoyllysine + CO2 (R03425, EC 1.4.4.2). Catalysed by glycine cleavage system P protein (glycine dehydrogenase): gcvP (CFBP5473_07950).
2. [Protein]-S8-aminomethyldihydrolipoyllysine + Tetrahydrofolate <=> Dihydrolipoylprotein + 5,10-Methylenetetrahydrofolate + Ammonia (R04125, EC 2.1.2.10). Catalysed by glycine cleavage system T protein (aminomethyltransferase): gcvT (CFBP5473_07960).
3. Dihydrolipoylprotein <=> Lipoylprotein. Dihydrolipoylprotein + NAD+ <=> Lipoylprotein + NADH + H+ (R03815, EC 1.8.1.4). Catalysed by dihydrolipoyl dehydrogenase: CFBP5473_02245, lpdA.
4. From the substrate of step 2: Glycine + Tetrahydrofolate <=> Ammonia + 5,10-Methylenetetrahydrofolate. Glycine + Tetrahydrofolate + NAD+ <=> 5,10-Methylenetetrahydrofolate + Ammonia + CO2 + NADH + H+ (R01221, EC 1.4.1.27). Catalysed by glycine cleavage system P protein (glycine dehydrogenase): gcvP; dihydrolipoyl dehydrogenase: CFBP5473_02245, lpdA; glycine cleavage system T protein (aminomethyltransferase): gcvT; glycine cleavage system H protein: gcvH (CFBP5473_07955).

Leucine biosynthesis, 2-oxoisovalerate => 2-oxoisocaproate (module M00432, complete in this genome)
1. 3-Methyl-2-oxobutanoic acid + Acetyl-CoA <=> alpha-Isopropylmalate. alpha-Isopropylmalate + CoA <=> Acetyl-CoA + 3-Methyl-2-oxobutanoic acid + H2O (R01213, EC 2.3.3.13). Catalysed by 2-isopropylmalate synthase: leuA (CFBP5473_04600).
2. alpha-Isopropylmalate => (2R,3S)-3-Isopropylmalate. alpha-Isopropylmalate <=> 2-Isopropylmaleate + H2O (R03968, EC 4.2.1.33). Catalysed by 3-isopropylmalate/(R)-2-methylmalate dehydratase large subunit: leuC (CFBP5473_01915); 3-isopropylmalate/(R)-2-methylmalate dehydratase small subunit: leuD (CFBP5473_01650). Then: (2R,3S)-3-Isopropylmalate <=> 2-Isopropylmaleate + H2O (R04001, EC 4.2.1.33). Catalysed by 3-isopropylmalate/(R)-2-methylmalate dehydratase large subunit: leuC; 3-isopropylmalate/(R)-2-methylmalate dehydratase small subunit: leuD.
3. (2R,3S)-3-Isopropylmalate <=> 4-Methyl-2-oxopentanoate. (2R,3S)-3-Isopropylmalate + NAD+ <=> (2S)-2-Isopropyl-3-oxosuccinate + NADH + H+ (R04426, EC 1.1.1.85). Catalysed by 3-isopropylmalate dehydrogenase: leuB (CFBP5473_01655). Then: 4-Methyl-2-oxopentanoate + CO2 <=> (2S)-2-Isopropyl-3-oxosuccinate (R01652). Non-enzymatic.

Fatty acid biosynthesis, initiation (module M00082, complete in this genome)
1. Acetyl-CoA <=> Malonyl-CoA. ATP + Acetyl-CoA + HCO3- <=> ADP + Orthophosphate + Malonyl-CoA (R00742, EC 6.4.1.2). Catalysed by acetyl-CoA carboxylase, biotin carboxylase subunit: accC (CFBP5473_08915), CFBP5473_21650; acetyl-CoA carboxylase carboxyl transferase subunit alpha: CFBP5473_18205; acetyl-CoA carboxylase carboxyl transferase subunit beta: CFBP5473_01130; acetyl-CoA carboxylase biotin carboxyl carrier protein: CFBP5473_08910, CFBP5473_21645; acetyl-CoA/propionyl-CoA/long-chain acyl-CoA carboxylase, biotin carboxylase, biotin carboxyl carrier protein: CFBP5473_15480.
2. Malonyl-CoA <=> Malonyl-[acyl-carrier protein]. Malonyl-CoA + Acyl-carrier protein <=> CoA + Malonyl-[acyl-carrier protein] (R01626, EC 2.3.1.39). Catalysed by [acyl-carrier-protein] S-malonyltransferase: fabD (CFBP5473_09900).
3. From the substrate of step 1: Acetyl-CoA <=> Acetyl-[acyl-carrier protein]. Reaction R01624. No gene is listed for this step.
4. Acetyl-[acyl-carrier protein] + Malonyl-[acyl-carrier protein] <=> Acetoacetyl-[acp]. Reaction R04355 (fabB, CFBP5473_09595, CFBP5473_09600, fabF), as in step 1 of module M00083.
Alternative to steps 3-4: Acetyl-CoA + Malonyl-[acyl-carrier protein] <=> Acetoacetyl-[acp]. Acetyl-CoA + Malonyl-[acyl-carrier protein] <=> Acetoacetyl-[acp] + CoA + CO2 (R10707, EC 2.3.1.180). Catalysed by 3-oxoacyl-[acyl-carrier-protein] synthase III: CFBP5473_09730.

dTDP-L-Rha biosynthesis, Glc-1P => dTDP-L-Rha (module M00793, complete in this genome)
1. D-Glucose 1-phosphate <=> dTDP-glucose. dTTP + D-Glucose 1-phosphate <=> Diphosphate + dTDP-glucose (R02328, EC 2.7.7.24). Catalysed by glucose-1-phosphate thymidylyltransferase: rfbA (CFBP5473_05020).
2. dTDP-glucose <=> dTDP-4-oxo-6-deoxy-D-glucose. dTDP-glucose <=> dTDP-4-oxo-6-deoxy-D-glucose + H2O (R06513, EC 4.2.1.46). Catalysed by dTDP-glucose 4,6-dehydratase: rfbB (CFBP5473_05030).
3. dTDP-4-oxo-6-deoxy-D-glucose <=> dTDP-4-dehydro-beta-L-rhamnose (R06514, EC 5.1.3.13). Catalysed by dTDP-4-dehydrorhamnose 3,5-epimerase: rfbC (CFBP5473_05035).
4. dTDP-4-dehydro-beta-L-rhamnose <=> dTDP-L-rhamnose. dTDP-L-rhamnose + NADP+ <=> dTDP-4-dehydro-beta-L-rhamnose + NADPH + H+ (R02777, EC 1.1.1.133). Catalysed by dTDP-4-dehydrorhamnose reductase: rfbD (CFBP5473_05025).

Lipoic acid biosynthesis, plants and bacteria, octanoyl-ACP => dihydrolipoyl-E2/H (module M00881, complete in this genome)
1. Octanoyl-[acp] <=> [Lipoyl-carrier protein E2]-N6-octanoyl-L-lysine. Octanoyl-[acp] + Lipoyl-carrier protein E2 <=> [Lipoyl-carrier protein E2]-N6-octanoyl-L-lysine + Acyl-carrier protein (R12427, EC 2.3.1.181). Catalysed by lipoyl(octanoyl) transferase: lipB (CFBP5473_06630).
2. [Lipoyl-carrier protein E2]-N6-octanoyl-L-lysine <=> Enzyme N6-(dihydrolipoyl)lysine. [Lipoyl-carrier protein E2]-N6-octanoyl-L-lysine + [Fe-S] cluster scaffold protein carrying a [4Fe-4S]2+ cluster + 2 S-Adenosyl-L-methionine + 2 Reduced [2Fe-2S] ferredoxin + 8 H+ <=> Enzyme N6-(dihydrolipoyl)lysine + [Fe-S] cluster scaffold protein + 2 Hydrogen sulfide + 4 Fe2+ + 2 L-Methionine + 2 5'-Deoxyadenosine + 2 Oxidized [2Fe-2S] ferredoxin (R12423, EC 2.8.1.8). Catalysed by lipoyl synthase: lipA (CFBP5473_07800).
3. From the substrate of step 1: Octanoyl-[acp] <=> [Glycine cleavage system H]-N6-octanoyl-L-lysine. Octanoyl-[acp] + Glycine cleavage system H <=> [Glycine cleavage system H]-N6-octanoyl-L-lysine + Acyl-carrier protein (R12428, EC 2.3.1.181). Catalysed by lipoyl(octanoyl) transferase: lipB.
4. [Glycine cleavage system H]-N6-octanoyl-L-lysine <=> Dihydrolipoylprotein. [Glycine cleavage system H]-N6-octanoyl-L-lysine + [Fe-S] cluster scaffold protein carrying a [4Fe-4S]2+ cluster + 2 S-Adenosyl-L-methionine + 2 Reduced [2Fe-2S] ferredoxin + 8 H+ <=> Dihydrolipoylprotein + [Fe-S] cluster scaffold protein + 2 Hydrogen sulfide + 4 Fe2+ + 2 L-Methionine + 2 5'-Deoxyadenosine + 2 Oxidized [2Fe-2S] ferredoxin (R12424, EC 2.8.1.8). Catalysed by lipoyl synthase: lipA.

Guanine ribonucleotide degradation, GMP => Urate (module M00959, complete in this genome)
1. GMP <=> Guanosine. GMP + H2O <=> Guanosine + Orthophosphate (R01227, EC 3.1.3.5). Catalysed by 5'/3'-nucleotidase: surE; 5'-nucleotidase / UDP-sugar diphosphatase: CFBP5473_03205.
2. Guanosine <=> Guanine. Guanosine + Orthophosphate <=> Guanine + alpha-D-Ribose 1-phosphate (R02147, EC 2.4.2.1). Catalysed by purine-nucleoside phosphorylase: CFBP5473_00410; purine-nucleoside/S-methyl-5'-thioadenosine phosphorylase / adenosine deaminase: pgeF.
3. Guanine <=> Xanthine. Guanine + H2O <=> Xanthine + Ammonia (R01676, EC 3.5.4.3). Catalysed by guanine deaminase: guaD (CFBP5473_03850).
4. Xanthine <=> Urate. Reaction R02103 (CFBP5473_14875, CFBP5473_17100, CFBP5473_14880, CFBP5473_17105, xdhA, xdhB, CFBP5473_14885, paoA), as in step 7 of module M00958.

Thiamine salvage pathway, HMP/HET => TMP (module M00899, complete in this genome)
1. 5-(2-Hydroxyethyl)-4-methylthiazole <=> 4-Methyl-5-(2-phosphooxyethyl)thiazole. ATP + 5-(2-Hydroxyethyl)-4-methylthiazole <=> ADP + 4-Methyl-5-(2-phosphooxyethyl)thiazole (R04448, EC 2.7.1.50). Catalysed by hydroxyethylthiazole kinase: CFBP5473_19920.
2. New starting compound: 4-Amino-5-hydroxymethyl-2-methylpyrimidine <=> 4-Amino-2-methyl-5-(phosphooxymethyl)pyrimidine. ATP + 4-Amino-5-hydroxymethyl-2-methylpyrimidine <=> ADP + 4-Amino-2-methyl-5-(phosphooxymethyl)pyrimidine (R03471, EC 2.7.1.49). Catalysed by hydroxymethylpyrimidine/phosphomethylpyrimidine kinase: thiD (CFBP5473_19910).
3. 4-Amino-2-methyl-5-(phosphooxymethyl)pyrimidine <=> 4-Amino-5-hydroxymethyl-2-methylpyrimidine diphosphate. ATP + 4-Amino-2-methyl-5-(phosphooxymethyl)pyrimidine <=> ADP + 4-Amino-5-hydroxymethyl-2-methylpyrimidine diphosphate (R04509, EC 2.7.4.7). Catalysed by hydroxymethylpyrimidine/phosphomethylpyrimidine kinase: thiD.
4. 4-Amino-5-hydroxymethyl-2-methylpyrimidine diphosphate + 4-Methyl-5-(2-phosphooxyethyl)thiazole <=> Thiamin monophosphate. 4-Amino-5-hydroxymethyl-2-methylpyrimidine diphosphate + 4-Methyl-5-(2-phosphooxyethyl)thiazole <=> Diphosphate + Thiamin monophosphate (R03223, EC 2.5.1.3). Catalysed by thiamine-phosphate pyrophosphorylase: CFBP5473_03300, thiE (CFBP5473_19915).

Serine biosynthesis, glycerate-3P => serine (module M00020, complete in this genome)
1. 3-Phospho-D-glycerate <=> 3-Phosphonooxypyruvate. 3-Phospho-D-glycerate + NAD+ <=> 3-Phosphonooxypyruvate + NADH + H+ (R01513, EC 1.1.1.95). Catalysed by D-3-phosphoglycerate dehydrogenase / 2-oxoglutarate reductase: CFBP5473_03610.
2. 3-Phosphonooxypyruvate <=> O-Phospho-L-serine. O-Phospho-L-serine + 2-Oxoglutarate <=> 3-Phosphonooxypyruvate + L-Glutamate (R04173, EC 2.6.1.52). Catalysed by phosphoserine aminotransferase: CFBP5473_03605.
3. O-Phospho-L-serine <=> L-Serine. O-Phospho-L-serine + H2O <=> L-Serine + Orthophosphate (R00582, EC 3.1.3.3). Catalysed by phosphoserine phosphatase: serB (CFBP5473_05865).

Proline biosynthesis, glutamate => proline (module M00015, complete in this genome)
1. L-Glutamate <=> L-Glutamyl 5-phosphate. ATP + L-Glutamate <=> ADP + L-Glutamyl 5-phosphate (R00239, EC 2.7.2.11). Catalysed by glutamate 5-kinase: CFBP5473_01600.
2. L-Glutamyl 5-phosphate <=> L-Glutamate 5-semialdehyde. L-Glutamate 5-semialdehyde + Orthophosphate + NADP+ <=> L-Glutamyl 5-phosphate + NADPH + H+ (R03313, EC 1.2.1.41). Catalysed by glutamate-5-semialdehyde dehydrogenase: CFBP5473_01595.
3. L-Glutamate 5-semialdehyde <=> (S)-1-Pyrroline-5-carboxylate. L-Glutamate 5-semialdehyde <=> (S)-1-Pyrroline-5-carboxylate + H2O (R03314). Non-enzymatic.
4. (S)-1-Pyrroline-5-carboxylate <=> L-Proline. L-Proline + NADP+ <=> (S)-1-Pyrroline-5-carboxylate + NADPH + H+ (R01251, EC 1.5.1.2). Catalysed by pyrroline-5-carboxylate reductase: CFBP5473_04895.

Propanoyl-CoA metabolism, propanoyl-CoA => succinyl-CoA (module M00741, complete in this genome)
1. Propanoyl-CoA <=> (S)-Methylmalonyl-CoA. ATP + Propanoyl-CoA + HCO3- <=> ADP + Orthophosphate + (S)-Methylmalonyl-CoA (R01859, EC 6.4.1.3). Catalysed by propionyl-CoA carboxylase alpha subunit: CFBP5473_19855; propionyl-CoA carboxylase beta subunit: CFBP5473_19860; acetyl-CoA/propionyl-CoA/long-chain acyl-CoA carboxylase, biotin carboxylase, biotin carboxyl carrier protein: CFBP5473_15480.
2. (S)-Methylmalonyl-CoA <=> (R)-Methylmalonyl-CoA. (R)-Methylmalonyl-CoA <=> (S)-Methylmalonyl-CoA (R02765, EC 5.1.99.1). Catalysed by methylmalonyl-CoA/ethylmalonyl-CoA epimerase: mce (CFBP5473_09150).
3. (R)-Methylmalonyl-CoA <=> Succinyl-CoA (R00833, EC 5.4.99.2). Catalysed by methylmalonyl-CoA mutase: scpA (CFBP5473_17890).

UDP-Glc biosynthesis, Glc => UDP-Glc (module M00549, complete in this genome)
1. alpha-D-Glucose <=> alpha-D-Glucose 6-phosphate. ATP + alpha-D-Glucose <=> ADP + alpha-D-Glucose 6-phosphate (R01786, EC 2.7.1.2). Catalysed by glucokinase: CFBP5473_00190.
2. alpha-D-Glucose 6-phosphate <=> D-Glucose 1-phosphate. D-Glucose 1-phosphate <=> alpha-D-Glucose 6-phosphate (R00959, EC 5.4.2.2). Catalysed by phosphoglucomutase: CFBP5473_03015.
3. D-Glucose 1-phosphate <=> UDP-glucose. UTP + D-Glucose 1-phosphate <=> Diphosphate + UDP-glucose (R00289, EC 2.7.7.9). Catalysed by UTP--glucose-1-phosphate uridylyltransferase: galU (CFBP5473_03140), CFBP5473_17615.

Betaine biosynthesis, choline => betaine (module M00555, complete in this genome)
1. Choline <=> Betaine aldehyde. Choline + Acceptor <=> Betaine aldehyde + Reduced acceptor (R01025, EC 1.1.99.1). Catalysed by choline dehydrogenase: betA (CFBP5473_11470).
2. Betaine aldehyde <=> Betaine. Betaine aldehyde + NAD+ + H2O <=> Betaine + NADH + 2 H+ (R02565, EC 1.2.1.8). Catalysed by betaine-aldehyde dehydrogenase: betB (CFBP5473_11475). Alternatively: Betaine aldehyde + NADP+ + H2O <=> Betaine + NADPH + 2 H+ (R02566, EC 1.2.1.8). Catalysed by betaine-aldehyde dehydrogenase: betB.

Assimilatory nitrate reduction, nitrate => ammonia (module M00531, complete in this genome)
1. Nitrate <=> Nitrite. Nitrite + Acceptor + H2O <=> Nitrate + Reduced acceptor (R00798, EC 1.7.99.-). Catalysed by assimilatory nitrate reductase catalytic subunit: CFBP5473_18935.
2. Nitrite <=> Ammonia. Ammonia + 3 NAD+ + 2 H2O <=> Nitrite + 3 NADH + 3 H+ (R00787, EC 1.7.1.4). Catalysed by nitrite reductase [NAD(P)H] small subunit: nirD (CFBP5473_18930); nitrite reductase [NAD(P)H] large subunit: CFBP5473_18925. Alternatively: Ammonia + 3 NADP+ + 2 H2O <=> Nitrite + 3 NADPH + 3 H+ (R00789, EC 1.7.1.4). Catalysed by nitrite reductase [NAD(P)H] small subunit: nirD; nitrite reductase [NAD(P)H] large subunit: CFBP5473_18925.

Phosphatidylcholine (PC) biosynthesis, PE => PC (module M00091, complete in this genome)
1. Phosphatidylethanolamine <=> Phosphatidyl-N-methylethanolamine. S-Adenosyl-L-methionine + Phosphatidylethanolamine <=> S-Adenosyl-L-homocysteine + Phosphatidyl-N-methylethanolamine (R02056, EC 2.1.1.17). Catalysed by phosphatidylethanolamine/phosphatidyl-N-methylethanolamine N-methyltransferase: CFBP5473_18365, CFBP5473_19725.
2. Phosphatidyl-N-methylethanolamine <=> Phosphatidyl-N-dimethylethanolamine. S-Adenosyl-L-methionine + Phosphatidyl-N-methylethanolamine <=> S-Adenosyl-L-homocysteine + Phosphatidyl-N-dimethylethanolamine (R03424, EC 2.1.1.71). Catalysed by phosphatidylethanolamine/phosphatidyl-N-methylethanolamine N-methyltransferase: CFBP5473_18365, CFBP5473_19725.
3. Phosphatidyl-N-dimethylethanolamine <=> Phosphatidylcholine. S-Adenosyl-L-methionine + Phosphatidyl-N-dimethylethanolamine <=> S-Adenosyl-L-homocysteine + Phosphatidylcholine (R01320, EC 2.1.1.71). Catalysed by phosphatidylethanolamine/phosphatidyl-N-methylethanolamine N-methyltransferase: CFBP5473_18365, CFBP5473_19725.

Phosphatidylethanolamine (PE) biosynthesis, PA => PS => PE (module M00093, complete in this genome)
1. Phosphatidate <=> CDP-diacylglycerol. CTP + Phosphatidate <=> Diphosphate + CDP-diacylglycerol (R01799, EC 2.7.7.41). Catalysed by phosphatidate cytidylyltransferase: CFBP5473_07245.
2. CDP-diacylglycerol <=> Phosphatidylserine. CDP-diacylglycerol + L-Serine <=> CMP + Phosphatidylserine (R01800, EC 2.7.8.8). Catalysed by CDP-diacylglycerol---serine O-phosphatidyltransferase: pssA (CFBP5473_10095).
3. Phosphatidylserine <=> Phosphatidylethanolamine. Phosphatidylserine <=> Phosphatidylethanolamine + CO2 (R02055, EC 4.1.1.65). Catalysed by phosphatidylserine decarboxylase: CFBP5473_10090.

Arginine biosynthesis, ornithine => arginine (module M00844, complete in this genome)
1. Carbamoyl phosphate + L-Ornithine <=> L-Citrulline. Carbamoyl phosphate + L-Ornithine <=> Orthophosphate + L-Citrulline (R01398, EC 2.1.3.3). Catalysed by ornithine carbamoyltransferase: argF (CFBP5473_13695).
2. L-Citrulline + L-Aspartate <=> N-(L-Arginino)succinate. ATP + L-Citrulline + L-Aspartate <=> AMP + Diphosphate + N-(L-Arginino)succinate (R01954, EC 6.3.4.5). Catalysed by argininosuccinate synthase: CFBP5473_02060.
3. N-(L-Arginino)succinate <=> L-Arginine + Fumarate. N-(L-Arginino)succinate <=> Fumarate + L-Arginine (R01086, EC 4.3.2.1). Catalysed by argininosuccinate lyase: argH (CFBP5473_18120).

GDP-Man biosynthesis, Fru-6P => GDP-Man (module M01000, complete in this genome)
1. D-Fructose 6-phosphate <=> D-Mannose 6-phosphate. D-Mannose 6-phosphate <=> D-Fructose 6-phosphate (R00772, EC 5.3.1.8). Catalysed by mannose-1-phosphate guanylyltransferase / mannose-6-phosphate isomerase: CFBP5473_17515.
2. D-Mannose 6-phosphate <=> D-Mannose 1-phosphate (R01818, EC 5.4.2.8). Catalysed by phosphomannomutase: CFBP5473_04425.
3. D-Mannose 1-phosphate <=> GDP-mannose. GTP + D-Mannose 1-phosphate <=> Diphosphate + GDP-mannose (R00885, EC 2.7.7.13). Catalysed by mannose-1-phosphate guanylyltransferase / mannose-6-phosphate isomerase: CFBP5473_17515.

Cysteine biosynthesis, serine => cysteine (module M00021, complete in this genome)
1. L-Serine <=> O-Acetyl-L-serine. L-Serine + Acetyl-CoA <=> O-Acetyl-L-serine + CoA (R00586, EC 2.3.1.30). Catalysed by serine O-acetyltransferase: cysE (CFBP5473_08820).
2. O-Acetyl-L-serine + Hydrogen sulfide <=> L-Cysteine. O-Acetyl-L-serine + Hydrogen sulfide <=> L-Cysteine + Acetate (R00897, EC 2.5.1.47). Catalysed by cysteine synthase: cysK (CFBP5473_00395), CFBP5473_09515, CFBP5473_17240.

Polyamine biosynthesis, arginine => ornithine => putrescine (module M00134, complete in this genome)
1. L-Arginine <=> L-Ornithine. L-Arginine + H2O <=> L-Ornithine + Urea (R00551, EC 3.5.3.1). Catalysed by arginase: rocF (CFBP5473_20465), rocF (CFBP5473_23925).
2. L-Ornithine <=> Putrescine. L-Ornithine <=> Putrescine + CO2 (R00670, EC 4.1.1.17). Catalysed by ornithine decarboxylase: CFBP5473_02850.

Glutathione biosynthesis, glutamate => glutathione (module M00118, complete in this genome)
1. L-Glutamate <=> gamma-L-Glutamyl-L-cysteine. ATP + L-Glutamate + L-Cysteine <=> ADP + Orthophosphate + gamma-L-Glutamyl-L-cysteine (R00894, EC 6.3.2.2). Catalysed by glutamate---cysteine ligase: CFBP5473_12520.
2. gamma-L-Glutamyl-L-cysteine <=> Glutathione. ATP + gamma-L-Glutamyl-L-cysteine + Glycine <=> ADP + Orthophosphate + Glutathione (R00497, EC 6.3.2.3). Catalysed by glutathione synthase: CFBP5473_17875, gshB (CFBP5473_19210).

CAM (Crassulacean acid metabolism), light (module M00169, complete in this genome)
1. (S)-Malate <=> Pyruvate + CO2. (S)-Malate + NADP+ <=> Pyruvate + CO2 + NADPH + H+ (R00216, EC 1.1.1.40). Catalysed by malate dehydrogenase (oxaloacetate-decarboxylating)(NADP+): CFBP5473_08555, CFBP5473_17520.
2. Pyruvate <=> Phosphoenolpyruvate. ATP + Pyruvate + Orthophosphate <=> AMP + Phosphoenolpyruvate + Diphosphate (R00206, EC 2.7.9.1). Catalysed by pyruvate, orthophosphate dikinase: CFBP5473_11620.

Proline degradation, proline => glutamate (module M00970, complete in this genome)
1. L-Proline <=> (S)-1-Pyrroline-5-carboxylate. L-Proline + Quinone <=> (S)-1-Pyrroline-5-carboxylate + Hydroquinone (R01253, EC 1.5.5.2). Catalysed by RHH-type transcriptional regulator, proline utilization regulon repressor / proline dehydrogenase / delta 1-pyrroline-5-carboxylate dehydrogenase: putA (CFBP5473_18785).
2. (S)-1-Pyrroline-5-carboxylate <=> L-Glutamate 5-semialdehyde. L-Glutamate 5-semialdehyde <=> (S)-1-Pyrroline-5-carboxylate + H2O (R03314). Non-enzymatic.
3. L-Glutamate 5-semialdehyde <=> L-Glutamate. L-Glutamate 5-semialdehyde + NADP+ + H2O <=> L-Glutamate + NADPH + H+ (R13148, EC 1.2.1.88). Catalysed by RHH-type transcriptional regulator, proline utilization regulon repressor / proline dehydrogenase / delta 1-pyrroline-5-carboxylate dehydrogenase: putA.

UDP-GlcA/GalA biosynthesis, UDP-Glc => UDP-GlcA => UDP-GalA (module M00999, complete in this genome)
1. UDP-glucose <=> UDP-glucuronate. UDP-glucose + H2O + 2 NAD+ <=> UDP-glucuronate + 2 NADH + 2 H+ (R00286, EC 1.1.1.22). Catalysed by UDPglucose 6-dehydrogenase: CFBP5473_18840.
2. UDP-glucuronate <=> UDP-D-galacturonate (R01385, EC 5.1.3.6). Catalysed by UDP-glucuronate 4-epimerase: CFBP5473_18845.

UDP-Galf biosynthesis, UDP-Glc => UDP-Galf (module M01004, complete in this genome)
1. UDP-glucose <=> UDP-alpha-D-galactose (R00291, EC 5.1.3.2). Catalysed by UDP-glucose 4-epimerase: CFBP5473_06420, galE (CFBP5473_18745).
2. UDP-alpha-D-galactose <=> UDP-alpha-D-galactofuranose (R00505, EC 5.4.99.9). Catalysed by UDP-galactopyranose mutase: glf (CFBP5473_13180).

beta-Oxidation (module M00087, partly present)
1. Palmitoyl-CoA <=> trans-Hexadec-2-enoyl-CoA. Palmitoyl-CoA + FAD <=> trans-Hexadec-2-enoyl-CoA + FADH2 (R01279, EC 1.3.8.7). Catalysed by acyl-CoA dehydrogenase: CFBP5473_02485.
2. trans-Hexadec-2-enoyl-CoA <=> (S)-3-Hydroxyhexadecanoyl-CoA. (S)-3-Hydroxyhexadecanoyl-CoA <=> trans-Hexadec-2-enoyl-CoA + H2O (R04738, EC 4.2.1.17). Catalysed by enoyl-CoA hydratase: CFBP5473_14350; 3-hydroxyacyl-CoA dehydrogenase / enoyl-CoA hydratase / 3-hydroxybutyryl-CoA epimerase: CFBP5473_13450.
3. (S)-3-Hydroxyhexadecanoyl-CoA <=> 3-Oxopalmitoyl-CoA. (S)-3-Hydroxyhexadecanoyl-CoA + NAD+ <=> 3-Oxopalmitoyl-CoA + NADH + H+ (R04737, EC 1.1.1.35). Catalysed by 3-hydroxyacyl-CoA dehydrogenase / enoyl-CoA hydratase / 3-hydroxybutyryl-CoA epimerase: CFBP5473_13450; 3-hydroxyacyl-CoA dehydrogenase: CFBP5473_20355.
4. 3-Oxopalmitoyl-CoA <=> Tetradecanoyl-CoA + Acetyl-CoA. Reaction R03991. No gene is listed for this step.
5. Tetradecanoyl-CoA <=> trans-Tetradec-2-enoyl-CoA. Tetradecanoyl-CoA + FAD <=> trans-Tetradec-2-enoyl-CoA + FADH2 (R03990, EC 1.3.8.7). Catalysed by acyl-CoA dehydrogenase: CFBP5473_02485.
6. trans-Tetradec-2-enoyl-CoA <=> (S)-3-Hydroxytetradecanoyl-CoA. (S)-3-Hydroxytetradecanoyl-CoA <=> trans-Tetradec-2-enoyl-CoA + H2O (R04740, EC 4.2.1.17). Catalysed by enoyl-CoA hydratase: CFBP5473_14350; 3-hydroxyacyl-CoA dehydrogenase / enoyl-CoA hydratase / 3-hydroxybutyryl-CoA epimerase: CFBP5473_13450.
7. (S)-3-Hydroxytetradecanoyl-CoA <=> 3-Oxotetradecanoyl-CoA. (S)-3-Hydroxytetradecanoyl-CoA + NAD+ <=> 3-Oxotetradecanoyl-CoA + NADH (R04739, EC 1.1.1.35). Catalysed by 3-hydroxyacyl-CoA dehydrogenase / enoyl-CoA hydratase / 3-hydroxybutyryl-CoA epimerase: CFBP5473_13450; 3-hydroxyacyl-CoA dehydrogenase: CFBP5473_20355.
8. 3-Oxotetradecanoyl-CoA <=> Lauroyl-CoA + Acetyl-CoA. Reaction R03858. No gene is listed for this step.
9. Lauroyl-CoA <=> 2-trans-Dodecenoyl-CoA. Lauroyl-CoA + FAD <=> 2-trans-Dodecenoyl-CoA + FADH2 (R03857, EC 1.3.8.7). Catalysed by acyl-CoA dehydrogenase: CFBP5473_02485.
10. 2-trans-Dodecenoyl-CoA <=> (S)-3-Hydroxydodecanoyl-CoA. (S)-3-Hydroxydodecanoyl-CoA <=> 2-trans-Dodecenoyl-CoA + H2O (R04170, EC 4.2.1.17). Catalysed by enoyl-CoA hydratase: CFBP5473_14350; 3-hydroxyacyl-CoA dehydrogenase / enoyl-CoA hydratase / 3-hydroxybutyryl-CoA epimerase: CFBP5473_13450.
11. (S)-3-Hydroxydodecanoyl-CoA <=> 3-Oxododecanoyl-CoA. (S)-3-Hydroxydodecanoyl-CoA + NAD+ <=> 3-Oxododecanoyl-CoA + NADH + H+ (R04741, EC 1.1.1.35). Catalysed by 3-hydroxyacyl-CoA dehydrogenase / enoyl-CoA hydratase / 3-hydroxybutyryl-CoA epimerase: CFBP5473_13450; 3-hydroxyacyl-CoA dehydrogenase: CFBP5473_20355.
12. 3-Oxododecanoyl-CoA <=> Decanoyl-CoA + Acetyl-CoA. Reaction R04742. No gene is listed for this step.
13. Decanoyl-CoA <=> trans-Dec-2-enoyl-CoA. Decanoyl-CoA + FAD <=> trans-Dec-2-enoyl-CoA + FADH2 (R04754, EC 1.3.8.7). Catalysed by acyl-CoA dehydrogenase: CFBP5473_02485.
14. trans-Dec-2-enoyl-CoA <=> (S)-Hydroxydecanoyl-CoA. (S)-Hydroxydecanoyl-CoA <=> trans-Dec-2-enoyl-CoA + H2O (R04744, EC 4.2.1.17). Catalysed by enoyl-CoA hydratase: CFBP5473_14350; 3-hydroxyacyl-CoA dehydrogenase / enoyl-CoA hydratase / 3-hydroxybutyryl-CoA epimerase: CFBP5473_13450.
15. (S)-Hydroxydecanoyl-CoA <=> 3-Oxodecanoyl-CoA. (S)-Hydroxydecanoyl-CoA + NAD+ <=> 3-Oxodecanoyl-CoA + NADH + H+ (R04743, EC 1.1.1.35). Catalysed by 3-hydroxyacyl-CoA dehydrogenase: CFBP5473_20355.
16. 3-Oxodecanoyl-CoA <=> Octanoyl-CoA + Acetyl-CoA. Reaction R03778. No gene is listed for this step.
17. Octanoyl-CoA <=> trans-Oct-2-enoyl-CoA. Octanoyl-CoA + FAD <=> trans-Oct-2-enoyl-CoA + FADH2 (R03777, EC 1.3.8.7). Catalysed by acyl-CoA dehydrogenase: CFBP5473_02485.
18. trans-Oct-2-enoyl-CoA <=> (S)-3-Hydroxyoctanoyl-CoA. (S)-3-Hydroxyoctanoyl-CoA <=> trans-Oct-2-enoyl-CoA + H2O (R04746, EC 4.2.1.17). Catalysed by enoyl-CoA hydratase: CFBP5473_14350; 3-hydroxyacyl-CoA dehydrogenase / enoyl-CoA hydratase / 3-hydroxybutyryl-CoA epimerase: CFBP5473_13450.
19. (S)-3-Hydroxyoctanoyl-CoA <=> 3-Oxooctanoyl-CoA. (S)-3-Hydroxyoctanoyl-CoA + NAD+ <=> 3-Oxooctanoyl-CoA + NADH + H+ (R04745, EC 1.1.1.35). Catalysed by 3-hydroxyacyl-CoA dehydrogenase / enoyl-CoA hydratase / 3-hydroxybutyryl-CoA epimerase: CFBP5473_13450; 3-hydroxyacyl-CoA dehydrogenase: CFBP5473_20355.
20. 3-Oxooctanoyl-CoA <=> Hexanoyl-CoA + Acetyl-CoA. Reaction R04747. No gene is listed for this step.
21. Hexanoyl-CoA <=> trans-Hex-2-enoyl-CoA. Hexanoyl-CoA + FAD <=> trans-Hex-2-enoyl-CoA + FADH2 (R04751, EC 1.3.8.1, 1.3.8.7). Catalysed by butyryl-CoA dehydrogenase: CFBP5473_18040; acyl-CoA dehydrogenase: CFBP5473_02485.
22. trans-Hex-2-enoyl-CoA <=> (S)-Hydroxyhexanoyl-CoA. (S)-Hydroxyhexanoyl-CoA <=> trans-Hex-2-enoyl-CoA + H2O (R04749, EC 4.2.1.17). Catalysed by enoyl-CoA hydratase: CFBP5473_14350; 3-hydroxyacyl-CoA dehydrogenase / enoyl-CoA hydratase / 3-hydroxybutyryl-CoA epimerase: CFBP5473_13450.
23. (S)-Hydroxyhexanoyl-CoA <=> 3-Oxohexanoyl-CoA. (S)-Hydroxyhexanoyl-CoA + NAD+ <=> 3-Oxohexanoyl-CoA + NADH + H+ (R04748, EC 1.1.1.35). Catalysed by 3-hydroxyacyl-CoA dehydrogenase / enoyl-CoA hydratase / 3-hydroxybutyryl-CoA epimerase: CFBP5473_13450; 3-hydroxyacyl-CoA dehydrogenase: CFBP5473_20355.
24. 3-Oxohexanoyl-CoA <=> Butanoyl-CoA + Acetyl-CoA. Acetyl-CoA + Butanoyl-CoA <=> CoA + 3-Oxohexanoyl-CoA (R01177, EC 2.3.1.9). Catalysed by acetyl-CoA C-acetyltransferase: CFBP5473_01540, CFBP5473_13455, CFBP5473_19620.
25. Butanoyl-CoA <=> Crotonoyl-CoA. Butanoyl-CoA + FAD <=> FADH2 + Crotonoyl-CoA (R01175, EC 1.3.8.1, 1.3.8.7). Catalysed by butyryl-CoA dehydrogenase: CFBP5473_18040; acyl-CoA dehydrogenase: CFBP5473_02485.
26. Crotonoyl-CoA <=> (S)-3-Hydroxybutanoyl-CoA. (S)-3-Hydroxybutanoyl-CoA <=> Crotonoyl-CoA + H2O (R03026, EC 4.2.1.17). Catalysed by enoyl-CoA hydratase: CFBP5473_14350; 3-hydroxyacyl-CoA dehydrogenase / enoyl-CoA hydratase / 3-hydroxybutyryl-CoA epimerase: CFBP5473_13450.
27. (S)-3-Hydroxybutanoyl-CoA <=> Acetoacetyl-CoA. (S)-3-Hydroxybutanoyl-CoA + NAD+ <=> Acetoacetyl-CoA + NADH + H+ (R01975, EC 1.1.1.35). Catalysed by 3-hydroxyacyl-CoA dehydrogenase / enoyl-CoA hydratase / 3-hydroxybutyryl-CoA epimerase: CFBP5473_13450; 3-hydroxyacyl-CoA dehydrogenase: CFBP5473_20355.
28. Acetoacetyl-CoA <=> Acetyl-CoA. 2 Acetyl-CoA <=> CoA + Acetoacetyl-CoA (R00238, EC 2.3.1.9). Catalysed by acetyl-CoA C-acetyltransferase: CFBP5473_01540, CFBP5473_13455, CFBP5473_19620.

Cobalamin biosynthesis, anaerobic, uroporphyrinogen III => sirohydrochlorin => cobyrinate a,c-diamide (module M00924, partly present)
1. Uroporphyrinogen III <=> Precorrin 2. 2 S-Adenosyl-L-methionine + Uroporphyrinogen III <=> 2 S-Adenosyl-L-homocysteine + Precorrin 2 (R03194, EC 2.1.1.107). Catalysed by uroporphyrin-III C-methyltransferase / precorrin-2 dehydrogenase / sirohydrochlorin ferrochelatase: cobA (CFBP5473_07910).
2. Precorrin 2 <=> Sirohydrochlorin. Precorrin 2 + NAD+ <=> Sirohydrochlorin + NADH + H+ (R03947, EC 1.3.1.76). Catalysed by uroporphyrin-III C-methyltransferase / precorrin-2 dehydrogenase / sirohydrochlorin ferrochelatase: cobA.
3. Sirohydrochlorin <=> Cobalt-sirohydrochlorin. Reaction R05807. No gene is listed for this step.
4. Cobalt-sirohydrochlorin <=> Cobalt-factor III. Cobalt-sirohydrochlorin + S-Adenosyl-L-methionine <=> Cobalt-factor III + S-Adenosyl-L-homocysteine (R05808, EC 2.1.1.151). Catalysed by precorrin-2/cobalt-factor-2 C20-methyltransferase: CFBP5473_01385.
5. Cobalt-factor III <=> Cobalt-precorrin 4. S-Adenosyl-L-methionine + Cobalt-factor III + Reduced acceptor <=> S-Adenosyl-L-homocysteine + Cobalt-precorrin 4 + Acceptor (R11580, EC 2.1.1.272). Catalysed by precorrin-3B C17-methyltransferase / cobalt-factor III methyltransferase: CFBP5473_01390.
6. Cobalt-precorrin 4 <=> Cobalt-precorrin 5A. Cobalt-precorrin 4 + S-Adenosyl-L-methionine <=> Cobalt-precorrin 5A + S-Adenosyl-L-homocysteine (R05810, EC 2.1.1.271). Catalysed by precorrin-4/cobalt-precorrin-4 C11-methyltransferase: cobM (CFBP5473_01410).
7. Cobalt-precorrin 5A <=> Cobalt-precorrin 5B. Cobalt-precorrin 5A + H2O <=> Cobalt-precorrin 5B + Acetaldehyde (R07772, EC 3.7.1.12). Catalysed by cobalt-precorrin 5A hydrolase: CFBP5473_01405.
8. Cobalt-precorrin 5B <=> Cobalt-precorrin 6. Cobalt-precorrin 5B + S-Adenosyl-L-methionine <=> Cobalt-precorrin 6 + S-Adenosyl-L-homocysteine (R07773, EC 2.1.1.195). Catalysed by cobalt-precorrin-5B (C1)-methyltransferase: CFBP5473_01680.
9. Cobalt-precorrin 6 <=> Cobalt-dihydro-precorrin 6. Cobalt-precorrin 6 + NADH + H+ <=> Cobalt-dihydro-precorrin 6 + NAD+ (R05812, EC 1.3.1.106). Catalysed by precorrin-6A/cobalt-precorrin-6A reductase: CFBP5473_01395.
10. Cobalt-dihydro-precorrin 6 <=> Cobalt-precorrin 7. Cobalt-dihydro-precorrin 6 + S-Adenosyl-L-methionine <=> Cobalt-precorrin 7 + S-Adenosyl-L-homocysteine + CO2 (R07774, EC 2.1.1.196). Catalysed by precorrin-6B C5,15-methyltransferase / cobalt-precorrin-6B C5,C15-methyltransferase: CFBP5473_01400.
